blankName (saracardoso/Metabolic_Models): Beta oxidation of phytanic acid (peroxisomal)
Organism: Homo sapiens
21 reactions and 24 genes.

1. MAR03480, EC 6.2.1.24
   AMP + phytanoyl-CoA + PPi <-> ATP + CoA + phytanic acid  (cytosol)
   Genes: SLC27A2
   Evidence: PMID 11356164, 11356164

2. MAR03482, EC 6.2.1.24
   AMP + phytanoyl-CoA + PPi <-> ATP + CoA + phytanic acid  (peroxisome)
   Genes: SLC27A2
   Evidence: PMID 11356164, 11356164, 10198260

3. MAR03484, EC 1.14.11.18
   AKG + O2 + phytanoyl-CoA -> 2-hydroxyphytanoyl-CoA + CO2 + succinate  (peroxisome)
   Genes: PHYH
   Evidence: PMID 8954107, 8954107, 16186124, 11555634

4. MAR03486, EC 4.1.-.-
   2-hydroxyphytanoyl-CoA -> 2(S)-pristanal + formyl-CoA  (peroxisome)
   Genes: HACL1 or KRTAP11-1
   Evidence: PMID 10468558, 10468558, 9166898

5. MAR03488, EC 1.14.11.18
   2(S)-pristanal + H2O + NAD+ -> (2R,6S,10S)-pristanate + 2 H+ + NADH  (peroxisome)
   Genes: PHYH
   Evidence: PMID 9662422, 9662422, 11356164, 11356164

6. MAR03489, EC 6.2.1.3
   (2R,6S,10S)-pristanate + ATP + CoA <-> (2S)-pristanoyl-CoA + AMP + PPi  (peroxisome)
   Genes: ACSL4 or ACSBG1 or ACOT2 or ACSL3 or ACSBG2 or SLC27A2 or ACSL1 or ACSL6 or ACOT4 or ACSL5 or MEIKIN
   Evidence: PMID 11356164, 11356164

7. MAR03491, EC 5.1.99.4
   (2R)-pristanoyl-CoA <-> (2S)-pristanoyl-CoA  (peroxisome)
   Genes: AMACR
   Evidence: PMID 11060344, 11060359, 7649182

8. MAR03498, EC 1.3.3.6
   (2S)-pristanoyl-CoA + O2 -> H2O2 + trans-2,3-dehydropristanoyl-CoA  (peroxisome)
   Genes: ACOX3 or ACOX1
   Evidence: PMID 11356164, 9271077, 11356164, 8387517, 8943006, 15599942

9. MAR03501, EC 4.2.1.17
   H2O + trans-2,3-dehydropristanoyl-CoA -> 3-hydroxypristanoyl-CoA  (peroxisome)
   Genes: HADHA and EHHADH and ECI1 and ECI2
   Evidence: PMID 11060359, 16385454, 8902629, 9089413

10. MAR03503, EC 1.1.1.35, 1.1.1.211
   3-hydroxypristanoyl-CoA + NAD+ -> 3-ketopristanoyl-CoA + H+ + NADH  (peroxisome)
   Genes: ACAA1 and EHHADH and HSD17B4
   Evidence: PMID 11060359, 16385454, 8902629, 9089413

11. MAR03505, EC 2.3.1.154
   3-ketopristanoyl-CoA + CoA -> 4,8,12-trimethyltridecanoyl-CoA + propanoyl-CoA  (peroxisome)
   Genes: ACAA1 and MYO5B
   Evidence: PMID 10706581, 16685654

12. MAR03506, EC 1.3.3.6
   4,8,12-trimethyltridecanoyl-CoA + O2 -> (4R,8R,12R)-trimethyl-(2E)-tridecenoyl-CoA + H2O2  (peroxisome)
   Genes: ACOX3 or ACOX1
   Evidence: PMID 11356164, 9271077, 11356164, 9271077, 9469587

13. MAR03508, EC 4.2.1.17
   (4R,8R,12R)-trimethyl-(2E)-tridecenoyl-CoA + H2O -> 3(R)-hydroxy-(4R,8R,12R)-trimethyl-tridecanoyl-CoA  (peroxisome)
   Genes: HADHA and EHHADH and ECI1 and ECI2
   Evidence: PMID 11060359, 11060359

14. MAR03509, EC 1.1.1.35, 1.1.1.211
   3(R)-hydroxy-(4R,8R,12R)-trimethyl-tridecanoyl-CoA + NAD+ -> 3-oxo-(4R,8R,12R)-trimethyl-tridecanoyl-CoA + H+ + NADH  (peroxisome)
   Genes: ACAA1 and EHHADH and HSD17B4
   Evidence: PMID 11060359, 11060359

15. MAR03510, EC 2.3.1.16
   3-oxo-(4R,8R,12R)-trimethyl-tridecanoyl-CoA + CoA -> (2R,6R,10R)-trimethyl-hendecanoyl-CoA + acetyl-CoA  (peroxisome)
   Genes: ACAA1 and MYO5B
   Evidence: PMID 11060359, 11060359

16. MAR03511, EC 5.1.99.4
   (2R,6R,10R)-trimethyl-hendecanoyl-CoA -> (2S,6R,10R)-trimethyl-hendecanoyl-CoA  (peroxisome)
   Genes: AMACR
   Evidence: PMID 11060359, 11060359

17. MAR03512, EC 1.3.3.6
   (2S,6R,10R)-trimethyl-hendecanoyl-CoA + O2 -> (2S,6R,10R)-trimethyl-(2E)-hendecenoyl-CoA + H2O2  (peroxisome)
   Genes: ACOX3 or ACOX1
   Evidence: PMID 11356164, 9271077, 11356164, 9271077

18. MAR03513, EC 4.2.1.17
   (2S,6R,10R)-trimethyl-(2E)-hendecenoyl-CoA + H2O -> 3(R)-hydroxy-(2S,6R,10)-trimethyl-hendecanoyl-CoA  (peroxisome)
   Genes: HADHA and EHHADH and ECI1 and ECI2
   Evidence: PMID 11060359, 11060359

19. MAR03514, EC 1.1.1.35, 1.1.1.211
   3(R)-hydroxy-(2S,6R,10)-trimethyl-hendecanoyl-CoA + NAD+ -> 3-oxo-(2S,6R,10R)-trimethyl-hendecanoyl-CoA + H+ + NADH  (peroxisome)
   Genes: ACAA1 and EHHADH and HSD17B4
   Evidence: PMID 11060359, 11060359

20. MAR03515, EC 2.3.1.154
   3-oxo-(2S,6R,10R)-trimethyl-hendecanoyl-CoA + CoA -> 4(R),8-dimethyl-nonanoyl-CoA + propanoyl-CoA  (peroxisome)
   Genes: ACAA1 and MYO5B
   Evidence: PMID 11060359, 11060359

21. MAR03493, EC 6.2.1.-
   (2R)-pristanoyl-CoA + AMP + PPi <-> ATP + CoA + pristanic acid  (peroxisome)
   Genes: SLC27A2
   Evidence: PMID 11356164, 11356164, 10198260

Genes: SLC27A2, PHYH, HACL1, KRTAP11-1, ACSL4, ACSBG1, ACOT2, ACSL3, ACSBG2, ACSL1, ACSL6, ACOT4, ACSL5, MEIKIN, AMACR, ACOX3, ACOX1, HADHA, EHHADH, ECI1, ECI2, ACAA1, HSD17B4, MYO5B